Shikimate Pathway in Arabidopsis thaliana
Subsystem of Model Exported from COBRA Toolbox (emilpaulitz/PCM), a genome-scale metabolic model of Arabidopsis thaliana. It holds 7 reactions and 10 genes.

- 5-Enolpyruvyl-shikimate-3-phosphate => Orthophosphate + Chorismate in the chloroplast. 5-O-(1-Carboxyvinyl)-3-phosphoshikimate phosphate-lyase (chorismate-forming) (EC 4.2.3.5), encoded by lcl_VAHF01000012.1_prot_TXG49551.1_1085. Rhea 21020, 21021; KEGG R01714; MetaNetX MNXR96709.
- H2O, water + Phosphoenolpyruvate + Erythrose 4-phosphate <=> Orthophosphate + 3-Deoxy-D-arabino-heptulosonate-7-phosphate in the chloroplast. Phosphoenolpyruvate:D-erythrose-4-phosphate C-(1-carboxyvinyl)transferase (phosphate hydrolysing, 2-carboxy-2-oxoethyl-forming) (EC 2.5.1.54), encoded by EZV62_014735 or EZV62_019213 or EZV62_021926 or lcl_VAHF01000006.1_prot_TXG60162.1_948 or lcl_VAHF01000009.1_prot_TXG53957.1_444 or lcl_VAHF01000010.1_prot_TXG52757.1_940. Rhea 14717, 14718; KEGG R01826; MetaNetX MNXR97218.
- 3-Deoxy-D-arabino-heptulosonate-7-phosphate => Orthophosphate + 3-Dehydroquinate in the chloroplast. 2-Dehydro-3-deoxy-D-arabino-heptonate 7-phosphate phosphate-lyase (cyclyzing) (EC 4.2.3.4), encoded by EZV62_014395 or lcl_VAHF01000006.1_prot_TXG59822.1_608. Rhea 21968, 21969; KEGG R03083; MetaNetX MNXR153354.
- 3-Dehydroquinate <=> H2O, water + 3-Dehydroshikimate in the chloroplast. 3-dehydroquinate hydro-lyase (EC 4.2.1.10), no gene assigned. Rhea 21096, 21097; KEGG R03084; MetaNetX MNXR153359.
- NADPH + H+, proton + 3-Dehydroshikimate => NADP+ + Shikimate in the chloroplast. shikimate:NADP+ 3-oxidoreductase (EC 1.1.1.25, 1.1.1.282), no gene assigned. Rhea 17737, 17738; KEGG R02413; MetaNetX MNXR104378.
- Adenosine 5-triphosphate + Shikimate => Adenosine 5-diphosphate + H+, proton + Shikimate 3-phosphate in the chloroplast. SA kinase (EC 2.7.1.71), no gene assigned. Rhea 13121, 13122; KEGG R02412; MetaNetX MNXR104379.
- Phosphoenolpyruvate + Shikimate 3-phosphate <=> Orthophosphate + 5-Enolpyruvyl-shikimate-3-phosphate in the chloroplast. phosphoenolpyruvate:3-phosphoshikimate 5-O-(1-carboxyvinyl)-transferase (EC 2.5.1.19), encoded by EZV62_009676. Rhea 21256, 21257; KEGG R03460; MetaNetX MNXR103226.